1321780.0 (lanl/friendlyNets): genome-scale metabolic model of Mitsuokella sp. oral taxon 131
File 1321780.0.xml in the GitHub repository lanl/friendlyNets.

The model has 1060 reactions, 1019 metabolites and 706 genes. Metabolites by compartment: cytosol 923, extracellular space 96.
The model file names no subsystems; reactions are grouped by the subsystem or pathway that their identifiers have in BiGG, VMH, KEGG or MetaCyc, so a group may be only a fragment of its pathway.

Subsystems (reactions, genes):
- Reactions with no subsystem: 199, 179
- Transport: 117, 106
- Exchange and demand reactions: 99, 0
- Purine metabolism: 56, 33
- Pyrimidine metabolism: 52, 33
- Porphyrin and chlorophyll metabolism: 38, 30
- Fatty acid biosynthesis: 24, 12
- Cysteine and methionine metabolism: 22, 21
- Arginine and proline metabolism: 18, 16
- Phenylalanine, tyrosine and tryptophan biosynthesis: 18, 18
- Lipopolysaccharide biosynthesis: 18, 19
- Glycine, serine and threonine metabolism: 17, 20
- Amino sugar and nucleotide sugar metabolism: 16, 13
- Lysine biosynthesis: 14, 10
- Pentose phosphate pathway: 14, 17
- Galactose metabolism: 14, 21
- Ubiquinone and other terpenoid-quinone biosynthesis: 14, 11
- Folate biosynthesis: 13, 10
- Fructose and mannose metabolism: 13, 18
- Nicotinate and nicotinamide metabolism: 13, 13
- Glycolysis / Gluconeogenesis: 12, 19
- Pantothenate and CoA biosynthesis: 12, 8
- Pentose and glucuronate interconversions: 12, 12
- Alanine, aspartate and glutamate metabolism: 12, 23
- Terpenoid backbone biosynthesis: 11, 7
- Histidine metabolism: 10, 11
- Valine, leucine and isoleucine biosynthesis: 10, 11
- Riboflavin metabolism: 9, 5
- Starch and sucrose metabolism: 8, 7
- Vitamin B6 metabolism: 8, 5
- Glyoxylate and dicarboxylate metabolism: 8, 9
- One carbon pool by folate: 7, 6
- Peptidoglycan biosynthesis: 6, 4
- Streptomycin biosynthesis: 6, 6
- Fatty acid elongation: 6, 1
- Valine, leucine and isoleucine degradation: 6, 6
- biotin biosynthesis I: 6, 5
- Citrate cycle (TCA cycle): 5, 11
- Nitrogen metabolism: 5, 4
- Methane metabolism: 4, 7
- Inositol phosphate metabolism: 4, 4
- Propanoate metabolism: 4, 5
- Pyruvate metabolism: 4, 5
- Biotin metabolism: 4, 3
- Butanoate metabolism: 4, 6
- molybdenum cofactor biosynthesis: 4, 5
- Glycerolipid metabolism: 3, 4
- Glycerophospholipid metabolism: 3, 1
- D-Alanine metabolism: 3, 5
- superpathway of chorismate metabolism: 3, 2
- D-Glutamine and D-glutamate metabolism: 3, 3
- Sulfur metabolism: 3, 1
- 6-hydroxymethyl-dihydropterin diphosphate biosynthesis II (Methanocaldococcus): 3, 0
- ubiquinol-8 biosynthesis (eukaryotic): 3, 0
- glycine biosynthesis II: 3, 0
- Lipid A-core biosynthesis (E. coli K-12): 2, 2
- Phenylalanine metabolism: 2, 9
- Carbon fixation in photosynthetic organisms: 2, 7
- adenosylcobalamin biosynthesis II (aerobic): 2, 1
- Thiamine metabolism: 2, 2
- aerobic respiration I (cytochrome c): 2, 7
- long-chain fatty acid activation: 2, 3
- superpathway of fucose and rhamnose degradation: 2, 2
- bis(guanylyl molybdenum cofactor) biosynthesis: 2, 1
- L-methionine biosynthesis I: 2, 0
- sulfide oxidation III (persulfide dioxygenase): 2, 0
- superpathway of (Kdo)2-lipid A biosynthesis: 1, 1
- (aminomethyl)phosphonate degradation: 1, 1
- D-arabinose degradation II: 1, 1
- Fatty Acid Degradation: 1, 1
- poly(ribitol phosphate) wall teichoic acid biosynthesis I (B. subtilis): 1, 1
- L-lysine biosynthesis I: 1, 1
- citrate lyase activation: 1, 1
- 1,3-propanediol biosynthesis (engineered): 1, 1
- Aminoacyl-tRNA biosynthesis: 1, 1
- rubber biosynthesis: 1, 1
- glycerol degradation V: 1, 4
- Glutathione metabolism: 1, 3
- heterolactic fermentation: 1, 1
- ATP biosynthesis: 1, 8
- ophiobolin F biosynthesis: 1, 1
- enterobacterial common antigen biosynthesis: 1, 1
- Carbon fixation pathways in prokaryotes: 1, 1
- 9-decynoate biosynthesis: 1, 2
- sedoheptulose bisphosphate bypass: 1, 2
- prenylated FMNH2 biosynthesis: 1, 1
- biotin biosynthesis II: 1, 1
- guanylyl molybdenum cofactor biosynthesis: 1, 1
- reductive acetyl coenzyme A pathway I (homoacetogenic bacteria): 1, 1
- S-methyl-5'-thioadenosine degradation III: 1, 1
- methylerythritol phosphate pathway I: 1, 1
- glycogen degradation I: 1, 1
- Lysine degradation: 1, 0
- Tryptophan metabolism: 1, 0
- L-lysine degradation VII: 1, 0
- pyridoxal 5'-phosphate biosynthesis II: 1, 0
- adenosylcobalamin biosynthesis I (anaerobic): 1, 0
- superpathway of pentose and pentitol degradation: 1, 0
- mixed acid fermentation: 1, 0
- L-cysteine degradation II: 1, 0
- sulfur oxidation II (Fe+3-dependent): 1, 0

Biomass reaction biomass: 0.00719528 Siroheme + 0.00719528 Mn2+ + 0.00309563 glycerol teichoic acid (n=45), linked, unsubstituted + 0.0251172 Phosphatidylglycerol dioctadecanoyl + 0.00719528 Sulfate + 0.00309563 Stearoyllipoteichoic acid (n=24), linked, glucose substituted + 0.0251172 Stearoylcardiolipin (B. subtilis) + 0.00309563 glycerol teichoic acid (n=45), linked, D-ala substituted + 0.00309563 tcam + 0.00719528 Ca2+ + 0.00309563 Stearoyllipoteichoic acid (n=24), linked, D-alanine substituted + 0.00719528 Cl- + 0.00309563 glycerol teichoic acid (n=45), linked, glucose substituted + 0.0116907 dGTP + 0.00719528 S-Adenosyl-L-methionine + 0.409331 Glycine + 0.176189 L-Phenylalanine + RNA transcription + Protein biosynthesis + 0.161028 L-Proline + 0.00719528 Calomide + 0.00719528 Tetrahydrofolate + 0.00719528 FAD + 0.0544956 L-Tryptophan + 0.0151845 TTP + 0.0424026 GTP + 0.11104 L-Tyrosine + 0.186842 L-Threonine + 0.00309563 Stearoyllipoteichoic acid (n=24), linked, unsubstituted + 0.267561 L-Alanine + 0.0261242 CTP + 0.261005 L-Glutamine + 0.0251172 phosphatidylethanolamine dioctadecanoyl + 41.2914 ATP + 0.00719528 NADP + 0.056954 L-Cysteine + 0.00719528 Fe2+ + 0.00719528 BIOT + 0.193398 L-Arginine + 0.00719528 Heme + 0.00719528 Putrescine + 0.34746 L-Leucine + 0.00719528 UDP-N-acetylglucosamine + 0.00719528 CoA + 0.00719528 ACP + 0.00719528 Spermidine + 0.00309563 Stearoyllipoteichoic acid (n=24), linked, N-acetyl-D-glucosamine + 0.148326 L-Aspartate + 0.00719528 TPP + 0.00719528 Mg + 0.00309563 Bactoprenyl diphosphate + 0.00719528 NAD + DNA replication + 0.261005 L-Glutamate + 0.00309563 Peptidoglycan polymer (n subunits) + 0.0151845 dATP + 0.00719528 FMN + 0.00719528 K+ + 0.216753 L-Serine + 0.00719528 GSH + 0.00719528 Zn2+ + 0.00719528 Menaquinone 8 + 0.307716 L-Valine + 0.148326 L-Asparagine + 41.257 H+ + 0.0819482 L-Histidine + 0.113498 L-Methionine + 0.0116907 dCTP + 0.00719528 Riboflavin + 0.270429 L-Isoleucine + 0.0282247 UTP + 0.00719528 5-Methyltetrahydrofolate + 0.00719528 fe3 + 0.323695 L-Lysine + 0.00719528 10-Formyltetrahydrofolate + 0.00719528 Ubiquinone-8 + 0.00719528 Co2+ + 0.00719528 Cu2+ + 0.00719528 Pyridoxal phosphate + 0.00719528 2-Demethylmenaquinone 8 => Biomass + 0.00719528 Cobinamide + 41.2498 Phosphate + 0.00719528 apo-ACP + 0.00719528 Dimethylbenzimidazole + 41.257 ADP + 0.0123825 Peptidoglycan polymer (n-1 subunits) + 45.354 H2O + 0.184897 PPi